# Cardiolipin Biosynthesis CL(10:0/i-18:0/i-20:0/i-20:0) (SMP0605655)

Organism: Rattus norvegicus
Category: Metabolite Pathway / Metabolic
Propagated by homology from SMP0182177

## Description
Cardiolipin (CL) is an important component of the inner mitochondrial membrane where it constitutes about 20% of the total lipid composition. It is essential for the optimal function of numerous enzymes that are involved in mitochondrial energy metabolism (Wikipedia). Cardiolipin biosynthesis occurs mainly in the mitochondria, but there also exists an alternative synthesis route for CDP-diacylglycerol that takes place in the endoplasmic reticulum. This second route may supplement this pathway. All membrane-localized enzymes are coloured dark green in the image. First, dihydroxyacetone phosphate (or glycerone phosphate) from glycolysis is used by the cytosolic enzyme glycerol-3-phosphate dehydrogenase [NAD(+)] to synthesize sn-glycerol 3-phosphate. Second, the mitochondrial outer membrane enzyme glycerol-3-phosphate acyltransferase esterifies an acyl-group to the sn-1 position of sn-glycerol 3-phosphate to form 1-acyl-sn-glycerol 3-phosphate (lysophosphatidic acid or LPA). Third, the enzyme 1-acyl-sn-glycerol-3-phosphate acyltransferase converts LPA into phosphatidic acid (PA or 1,2-diacyl-sn-glycerol 3-phosphate) by esterifying an acyl-group to the sn-2 position of the glycerol backbone. PA is then transferred to the inner mitochondrial membrane to continue cardiolipin synthesis. Fourth, magnesium-dependent phosphatidate cytidylyltransferase catalyzes the conversion of PA into CDP-diacylglycerol. Fifth, CDP-diacylglycerol--glycerol-3-phosphate 3-phosphatidyltransferase synthesizes phosphatidylglycerophosphate (PGP). Sixth, phosphatidylglycerophosphatase and protein-tyrosine phosphatase dephosphorylates PGP to form phosphatidylglycerol (PG). Last, cardiolipin synthase catalyzes the synthesis of cardiolipin by transferring a phosphatidyl group from a second CDP-diacylglycerol to PG. It requires a divalent metal cation cofactor.

## References
PMID 15057822, PMID 22673903, PMID 15489334, PMID 15632090